One subsystem of 221027.38 (emmamglass/ProbioticsAndWomensHealth), a genome-scale metabolic model of Treponema putidum: 4 reactions and 6 genes.
The model file names no subsystems; reactions are grouped by the subsystem or pathway that their identifiers have in BiGG, VMH, KEGG or MetaCyc, so a group may be only a fragment of its pathway.
The model names genes by KEGG entries, such as gpi:GPICK_01070. These are probably homologs, not this organism's own genes.

reaction | equation | compartment | EC | gene rule | PMID
Reduced Ferredoxin:Acetylene Oxidoreductase (Atp-Hydrolysing) | Ethyne + H2O + ATP + H+ + Reducedferredoxin ⇌ Ethylene + ADP + Phosphate + Oxidizedferredoxin | cytosol | 1.18.6.1 | gpi:GPICK_01070 or metf:CFE53_03355 or cbe:Cbei_1999 | -
cis-3-Chloro-2-propene-1-ol:NAD+ oxidoreductase | cis-3-Chloro-2-propene-1-ol + NAD ⇌ cis-3-Chloroallyl aldehyde + NADH + H+ | cytosol | 1.1.1.1 | lli:uc509_1501 or tphg:FUT81_02790 | -
rxn06890 | H2O + cis-3-Chloroallyl aldehyde → cis-3-Chloroacrylic acid + 3 H+ | cytosol | 1.2.1.3 | tpk:JO40_00990 | -
Chloroacetaldehyde:NAD+ oxidoreductase | 2-Chloroethanal + H2O + NAD ⇌ Chloroacetic acid + NADH + 2 H+ | cytosol | 1.2.1.-, 1.2.1.3 | tpk:JO40_00990 | -

Subsystem: Chloroalkane and chloroalkene degradation